AGORA2 Enterobacter cloacae EcWSU1: Glycolysis/gluconeogenesis
Organism: Enterobacter cloacae EcWSU1
37 reactions and 58 genes.

1. 6-phospho-beta-glucosidase (6PHBG), EC 3.2.1.86
   Water + Salicin 6-phosphate -> 2-(Hydroxymethyl)phenol + D-Glucose 6-phosphate  (cytosol)
   Genes: g.23417.CDS.3721 or g.23417.CDS.4026 or g.23417.CDS.1822 or g.23417.CDS.2657 or g.23417.CDS.3825
   MetaNetX MNXR68225

2. alpha-D-Glucose 6-phosphate ketol-isomerase (G6PI), EC 5.3.1.9
   D-Glucose 6-phosphate <-> beta-D-glucose 6-phosphate  (cytosol)
   Genes: g.23417.CDS.722 or g.23417.CDS.235
   MetaNetX MNXR69084

3. beta-D-Glucose 6-phosphate ketol-isomerase (G6PI3), EC 5.3.1.9
   beta-D-glucose 6-phosphate <-> D-Fructose 6-phosphate  (cytosol)
   Genes: g.23417.CDS.722 or g.23417.CDS.235
   MetaNetX MNXR82946

4. Phosphofructokinase (PFK), EC 2.7.1.11
   ATP + D-Fructose 6-phosphate -> ADP + D-Fructose 1,6-bisphosphate + proton  (cytosol)
   Genes: 1045856.3.1753_23.peg or 1045856.3.4330_22.peg
   MetaNetX MNXR102507

5. Fructose-Bisphosphate Aldolase (FBA), EC 4.1.2.13
   D-Fructose 1,6-bisphosphate <-> Dihydroxyacetone phosphate + Glyceraldehyde 3-phosphate  (cytosol)
   Genes: 1045856.3.2941_4.peg or 1045856.3.3620_5.peg
   Rhea 14732; KEGG R01068; MetaNetX MNXR99459

6. Triose-Phosphate Isomerase (TPI), EC 5.3.1.1
   Dihydroxyacetone phosphate <-> Glyceraldehyde 3-phosphate  (cytosol)
   Genes: 1045856.3.4326_45.peg
   KEGG R01015; MetaNetX MNXR104918

7. Glyceraldehyde-3-Phosphate Dehydrogenase (GAPD), EC 1.2.1.12, 1.2.1.59
   Glyceraldehyde 3-phosphate + Nicotinamide adenine dinucleotide + hydrogenphosphate <-> 3-Phospho-D-glyceroyl phosphate + proton + Nicotinamide adenine dinucleotide - reduced  (cytosol)
   Genes: 1045856.3.1706_11.peg or 1045856.3.2037_11.peg or 1045856.3.2643_11.peg
   Rhea 10303; KEGG R01061; MetaNetX MNXR100040

8. Acylphosphatase (ACYP), EC 3.6.1.7
   3-Phospho-D-glyceroyl phosphate + Water -> 3-Phospho-D-glycerate + proton + hydrogenphosphate  (cytosol)
   Genes: g.23417.CDS.1353
   KEGG R01515; MetaNetX MNXR95410

9. Phosphoglycerate Kinase (PGK), EC 2.7.2.3
   3-Phospho-D-glycerate + ATP <-> 3-Phospho-D-glyceroyl phosphate + ADP  (cytosol)
   Genes: 1045856.3.3621_30.peg
   Rhea 14804; KEGG R01512; MetaNetX MNXR102538

10. Diphosphoglyceromutase (DPGM), EC 5.4.2.4
   3-Phospho-D-glyceroyl phosphate <-> 2,3-bisphosphonato-D-glycerate(5-) + proton  (cytosol)
   Genes: g.23417.CDS.2725
   MetaNetX MNXR97765

11. D-Glyceraldehyde-3-phosphate:NADP+ oxidoreductase(phosphorylating) (GAPD_NADP), EC 1.2.1.13, 1.2.1.59
   Glyceraldehyde 3-phosphate + Nicotinamide adenine dinucleotide phosphate + hydrogenphosphate <-> 3-Phospho-D-glyceroyl phosphate + proton + Nicotinamide adenine dinucleotide phosphate - reduced  (cytosol)
   Genes: 1045856.3.515_12.peg or 1045856.3.525_12.peg
   MetaNetX MNXR50925

12. Phosphoglycerate Mutase (PGM), EC 5.4.2.1, 5.4.2.11, 5.4.2.12
   D-Glycerate 2-phosphate <-> 3-Phospho-D-glycerate  (cytosol)
   Genes: 1045856.3.1257_33.peg or 1045856.3.601_33.peg
   Rhea 15904; KEGG R01518; MetaNetX MNXR102547

13. Fructose-Bisphosphatase (FBP), EC 3.1.3.11
   D-Fructose 1,6-bisphosphate + Water -> D-Fructose 6-phosphate + hydrogenphosphate  (cytosol)
   Genes: 1045856.3.424_8.peg or 1045856.3.4322_10.peg
   MetaNetX MNXR99465

14. Glucose-6-Phosphate Isomerase (PGI), EC 5.3.1.9
   D-Glucose 6-phosphate <-> D-Fructose 6-phosphate  (cytosol)
   Genes: 1045856.3.231_27.peg or 1045856.3.632_28.peg or 1045856.3.633_27.peg
   MetaNetX MNXR102535

15. phosphoglucomutase (PGMT2), EC 5.4.2.2
   beta D-Glucose 1-phosphate <-> beta-D-glucose 6-phosphate  (cytosol)
   Genes: g.23417.CDS.2660 or g.23417.CDS.2660
   MetaNetX MNXR6562

16. Phosphoglucomutase (PGMT), EC 5.4.2.2, 5.4.2.5, 5.4.2.8
   D-Glucose 1-phosphate <-> D-Glucose 6-phosphate  (cytosol)
   Genes: g.23417.CDS.1626 or g.23417.CDS.2660
   KEGG R08639; MetaNetX MNXR102548

17. Salicin 6 phosphate glucohydrolase (6PHBG2), EC 3.2.1.86
   Water + Salicin 6-phosphate -> 2-(Hydroxymethyl)phenol + beta-D-glucose 6-phosphate  (cytosol)
   Genes: g.23417.CDS.3567 or (g.23417.CDS.3825 or g.23417.CDS.3721 or g.23417.CDS.2657 or g.23417.CDS.1822 or g.23417.CDS.4026) or (g.23417.CDS.3825 or g.23417.CDS.2657 or g.23417.CDS.1822 or g.23417.CDS.4026 or g.23417.CDS.3721)
   MetaNetX MNXR54928

18. Arbutin 6-phosphate glucohydrolase (AB6PGH), EC 3.2.1.86
   Arbutin 6-phosphate + Water -> D-Glucose 6-phosphate + Hydroquinone  (cytosol)
   Genes: g.23417.CDS.3825 or g.23417.CDS.2657 or g.23417.CDS.1822 or g.23417.CDS.4026 or g.23417.CDS.3721
   MetaNetX MNXR80352

19. Arbutin 6-phosphate glucohydrolase (AB6PGH2), EC 3.2.1.86
   Arbutin 6-phosphate + Water -> beta-D-glucose 6-phosphate + Hydroquinone  (cytosol)
   Genes: g.23417.CDS.3567 or (g.23417.CDS.3721 or g.23417.CDS.1822 or g.23417.CDS.4026 or g.23417.CDS.2657 or g.23417.CDS.3825) or (g.23417.CDS.3825 or g.23417.CDS.1822 or g.23417.CDS.4026 or g.23417.CDS.2657 or g.23417.CDS.3721)
   MetaNetX MNXR79708

20. alcohol dehydrogenase (ethanol) (ALCD2x), EC 1.1.1.1, 1.1.1.71
   Ethanol + Nicotinamide adenine dinucleotide <-> Acetaldehyde + proton + Nicotinamide adenine dinucleotide - reduced  (cytosol)
   Genes: (g.23417.CDS.2656 or g.23417.CDS.2673 or g.23417.CDS.3018 or g.23417.CDS.3792 or g.23417.CDS.2511 or g.23417.CDS.619) or (g.23417.CDS.2656 or g.23417.CDS.3792 or g.23417.CDS.2673 or g.23417.CDS.3018 or g.23417.CDS.619 or g.23417.CDS.2511)
   Rhea 25293; KEGG R00754; MetaNetX MNXR95725

21. Aldehyde Dehydrogenase (Acetaldehyde, NAD) (ALDD2x), EC 1.2.1.3, 1.2.1.5
   Acetaldehyde + Water + Nicotinamide adenine dinucleotide -> Acetate + 2 proton + Nicotinamide adenine dinucleotide - reduced  (cytosol)
   Genes: g.23417.CDS.62 or g.23417.CDS.3956
   Rhea 25297; KEGG R00710; MetaNetX MNXR95749

22. Acetyl Coenzyme A Synthetase (ACS), EC 6.2.1.1
   Acetate + ATP + Coenzyme A -> Acetyl-CoA + AMP + Diphosphate  (cytosol)
   Genes: g.23417.CDS.340
   Rhea 23179; KEGG R00235; MetaNetX MNXR95413

23. pyruvate dehydrogenase (dihydrolipoamide) reversible (PDHbr), EC 2.3.1.12
   S-Acetyldihydrolipoamide + Coenzyme A <-> Acetyl-CoA + dihydrolipoamide  (cytosol)
   Genes: g.23417.CDS.256
   MetaNetX MNXR55828

24. Thiamin diphosphate carboxylase (THMPPC)
   Acetaldehyde + Thiamine diphosphate <-> Hydroxy ethyl Thiamin diphosphate  (cytosol)
   Genes: g.23417.CDS.3040 or g.23417.CDS.3040
   MetaNetX MNXR73687

25. 6-phospho-beta-glucosidase (BGLA1), EC 3.2.1.86
   6-Phospho-beta-D-glucosyl-(1,4)-D-glucose + Water -> D-Glucose 6-phosphate + D-glucose  (cytosol)
   Genes: (g.23417.CDS.3721 or g.23417.CDS.2657 or g.23417.CDS.4026 or g.23417.CDS.1822 or g.23417.CDS.3825) or (g.23417.CDS.2657 or g.23417.CDS.1822 or g.23417.CDS.4026 or g.23417.CDS.3721 or g.23417.CDS.3825)
   MetaNetX MNXR93692

26. aldose 1-epimerase (glucose), reversible (GALM1r), EC 5.1.3.3
   beta D-glucose <-> D-glucose  (cytosol)
   Genes: g.23417.CDS.1511 or g.23417.CDS.1469
   MetaNetX MNXR93728

27. Hexokinase (D-Glucose:ATP) (HEX1), EC 2.7.1.1, 2.7.1.2
   ATP + D-glucose -> ADP + D-Glucose 6-phosphate + proton  (cytosol)
   Genes: 1045856.3.peg.3150 or 1045856.3.peg.883
   Rhea 17828; KEGG R00299; MetaNetX MNXR100612

28. Enolase (ENO), EC 4.2.1.11
   D-Glycerate 2-phosphate <-> Water + Phosphoenolpyruvate  (cytosol)
   Genes: 1045856.3.3497_3.peg
   Rhea 10167; KEGG R00658; MetaNetX MNXR97932

29. Pyruvate Kinase (PYK), EC 2.7.1.40
   ADP + proton + Phosphoenolpyruvate -> ATP + Pyruvate  (cytosol)
   Genes: 1045856.3.1814_36.peg or 1045856.3.2716_36.peg
   Rhea 18160; KEGG R00200; MetaNetX MNXR103371

30. L-Lactate Dehydrogenase (LDH_L), EC 1.1.1.27
   L-lactate + Nicotinamide adenine dinucleotide <-> proton + Nicotinamide adenine dinucleotide - reduced + Pyruvate  (cytosol)
   Genes: g.23417.CDS.836 or g.23417.CDS.836
   Rhea 23447; KEGG R00703; MetaNetX MNXR101040

31. phosphoenolpyruvate synthase (PPS), EC 2.7.9.2
   ATP + Water + Pyruvate -> AMP + 2 proton + Phosphoenolpyruvate + hydrogenphosphate  (cytosol)
   Genes: g.23417.CDS.1034 or g.23417.CDS.1161
   MetaNetX MNXR4414

32. fructose-1-phosphate kinase (FRUK), EC 2.7.1.56
   ATP + D-Fructose 1-phosphate -> ADP + D-Fructose 1,6-bisphosphate + proton  (cytosol)
   Genes: 1045856.3.peg.3002
   MetaNetX MNXR2301

33. Glucose-1-phosphatase, irreversible (G1PPi)
   D-Glucose 1-phosphate + Water -> D-glucose + hydrogenphosphate  (cytosol)
   Genes: g.23417.CDS.1506

34. glucose-1-phosphate adenylyltransferase (GLGC), EC 2.7.7.27
   ATP + D-Glucose 1-phosphate + proton -> ADP alpha-D-glucoside(2-) + Diphosphate  (cytosol)
   Genes: unknown gene and g.23417.CDS.4333
   MetaNetX MNXR33815

35. ATPD-glucose 6-phosphotransferase (HEXb), EC 2.7.1.1
   ATP + beta D-glucose -> ADP + beta-D-glucose 6-phosphate + proton  (cytosol)
   Genes: g.23417.CDS.3807
   MetaNetX MNXR5673

36. Phosphofructokinase (PFK_2), EC 2.7.1.11
   ATP + D-Tagatose 6-phosphate -> ADP + proton + D-Tagatose 1,6-biphosphate  (cytosol)
   Genes: (unknown gene and g.23417.CDS.3227) or g.23417.CDS.4293 or g.23417.CDS.1886
   MetaNetX MNXR4173

37. D-Glyceraldehyde:NAD+ Oxidoreductase Ec:1.2.1.3 (r0392)
   D-Glyceraldehyde + Water + Nicotinamide adenine dinucleotide <-> D-glycerate + 2 proton + Nicotinamide adenine dinucleotide - reduced  (cytosol)
   Genes: g.23417.CDS.3956 or g.23417.CDS.62
   MetaNetX MNXR2740

Genes: g.23417.CDS.3721, g.23417.CDS.4026, g.23417.CDS.1822, g.23417.CDS.2657, g.23417.CDS.3825, g.23417.CDS.3567, g.23417.CDS.340, g.23417.CDS.1353, g.23417.CDS.2656, g.23417.CDS.2673, g.23417.CDS.3018, g.23417.CDS.3792, g.23417.CDS.2511, g.23417.CDS.619, g.23417.CDS.62, g.23417.CDS.3956, g.23417.CDS.2725, 1045856.3.3497_3.peg, 1045856.3.2941_4.peg, 1045856.3.3620_5.peg, 1045856.3.424_8.peg, 1045856.3.4322_10.peg, 1045856.3.peg.3002, g.23417.CDS.1506, g.23417.CDS.722, g.23417.CDS.235, g.23417.CDS.1511, g.23417.CDS.1469, 1045856.3.1706_11.peg, 1045856.3.2037_11.peg, 1045856.3.2643_11.peg, 1045856.3.515_12.peg, 1045856.3.525_12.peg, g.23417.CDS.4333, 1045856.3.peg.3150, 1045856.3.peg.883, g.23417.CDS.3807, g.23417.CDS.836, g.23417.CDS.256, 1045856.3.1753_23.peg, 1045856.3.4330_22.peg, g.23417.CDS.3227, g.23417.CDS.4293, g.23417.CDS.1886, 1045856.3.231_27.peg, 1045856.3.632_28.peg, 1045856.3.633_27.peg, 1045856.3.3621_30.peg, 1045856.3.1257_33.peg, 1045856.3.601_33.peg, g.23417.CDS.1626, g.23417.CDS.2660, g.23417.CDS.1034, g.23417.CDS.1161, 1045856.3.1814_36.peg, 1045856.3.2716_36.peg, g.23417.CDS.3040, 1045856.3.4326_45.peg